3B05 (sirno/niche_expansion_data): Folate biosynthesis
Organism: an organism or community that the file does not name
3 reactions and 2 genes.
The model file names no subsystems; reactions are grouped by the subsystem or pathway that their identifiers have in BiGG, VMH, KEGG or MetaCyc, so a group may be only a fragment of its pathway.

reaction | equation | compartment | EC | gene rule | PMID
Dihydroneopterin aldolase | Dihydroneopterin -> Glycolaldehyde + 2 Amino 4 hydroxy 6 hydroxymethyl 7 8 dihydropteridine | cytosol | - | - | -
Dihydropteroate synthase | 4-Aminobenzoate + 2 Amino 4 hydroxy 6 hydroxymethyl 7 8 dihydropteridine -> Dihydropteroate + H2O | cytosol | - | SEED_fig_75687_3_peg_3061 | -
PABB | Chorismate + Ammonium -> 4-amino-4-deoxychorismate + H2O | cytosol | 2.6.1.85 | SEED_fig_75687_3_peg_1315 | -

Genes: SEED_fig_75687_3_peg_3061, SEED_fig_75687_3_peg_1315